Inositol phosphate metabolism - Corynebacterium pseudotuberculosis 1/06-A
KEGG pathway cod00562
Organism: Corynebacterium pseudotuberculosis 1/06-A (Prokaryotes > Bacteria > Actinomycetota > Corynebacterium)
The steps and any description are KEGG's general ones. This genome's genes are matched to them by orthology.
Class: Metabolism > Carbohydrate metabolism

Reactions:
* 1D-myo-Inositol 3-phosphate => myo-Inositol. 1D-myo-Inositol 3-phosphate + H2O <=> myo-Inositol + Orthophosphate (R01187, EC 3.1.3.25). Catalysed by myo-inositol-1(or 4)-monophosphatase: impA (Cp106_1334).
* Inositol 1-phosphate => myo-Inositol. Inositol 1-phosphate + H2O <=> myo-Inositol + Orthophosphate (R01185, EC 3.1.3.25). Catalysed by myo-inositol-1(or 4)-monophosphatase: impA.
* Glycerone phosphate => D-Glyceraldehyde 3-phosphate. D-Glyceraldehyde 3-phosphate <=> Glycerone phosphate (R01015, EC 5.3.1.1). Catalysed by triosephosphate isomerase (TIM): tpiA (Cp106_1087).
* 1D-myo-Inositol 3-phosphate => 1-Phosphatidyl-1D-myo-inositol 3-phosphate. 1D-myo-Inositol 3-phosphate + CDP-diacylglycerol <=> 1-Phosphatidyl-1D-myo-inositol 3-phosphate + CMP (R13328, EC 2.7.8.-). Catalysed by phosphatidylinositol phosphate synthase: pgsA (Cp106_1166).
* myo-Inositol 4-phosphate => myo-Inositol. myo-Inositol 4-phosphate + H2O <=> myo-Inositol + Orthophosphate (R01186, EC 3.1.3.25). Catalysed by myo-inositol-1(or 4)-monophosphatase: impA.
* D-Glucose 6-phosphate <=> 1D-myo-Inositol 3-phosphate (R07324, EC 5.5.1.4). Catalysed by myo-inositol-1-phosphate synthase: ino1 (Cp106_0067).
